ecModel (SysBioChalmers/EnzymeConstrained_humanModels): Keratan sulfate degradation (part 2 of 2)
Organism: Homo sapiens
173 reactions and 13 genes.

88. (No2) (HMR_7406No2)
   2.0032e-07 prot_Q8WVB3 [extracellular] + pmet_HMR_7406 [lysosome] → keratan sulfate I, degradation product 26 [lysosome] + N-acetylglucosamine [lysosome]
   Genes: HEXD

89. (No3) (HMR_7406No3)
   2.0032e-07 prot_P06865 [extracellular] + pmet_HMR_7406 [lysosome] → keratan sulfate I, degradation product 26 [lysosome] + N-acetylglucosamine [lysosome]
   Genes: HEXA

90. (arm) (arm_HMR_7407)
   2 H2O + keratan sulfate I, degradation product 24 → pmet_HMR_7407  (lysosome)
   Genes: HEXB or HEXD or HEXA

91. (No1) (HMR_7407No1)
   2.0032e-07 prot_P07686 [extracellular] + pmet_HMR_7407 [lysosome] → H+ [lysosome] + keratan sulfate I, degradation product 26 [lysosome] + N-acetylglucosamine [lysosome] + sulfate [lysosome]
   Genes: HEXB

92. (No2) (HMR_7407No2)
   2.0032e-07 prot_Q8WVB3 [extracellular] + pmet_HMR_7407 [lysosome] → H+ [lysosome] + keratan sulfate I, degradation product 26 [lysosome] + N-acetylglucosamine [lysosome] + sulfate [lysosome]
   Genes: HEXD

93. (No3) (HMR_7407No3)
   2.0032e-07 prot_P06865 [extracellular] + pmet_HMR_7407 [lysosome] → H+ [lysosome] + keratan sulfate I, degradation product 26 [lysosome] + N-acetylglucosamine [lysosome] + sulfate [lysosome]
   Genes: HEXA

94. (No2) (HMR_7402No2)
   2.0032e-07 prot_Q8WVB3 [extracellular] + pmet_HMR_7402 [lysosome] → keratan sulfate I, degradation product 23 [lysosome] + N-acetylglucosamine [lysosome]
   Genes: HEXD

95. (No3) (HMR_7402No3)
   2.0032e-07 prot_P06865 [extracellular] + pmet_HMR_7402 [lysosome] → keratan sulfate I, degradation product 23 [lysosome] + N-acetylglucosamine [lysosome]
   Genes: HEXA

96. (arm) (arm_HMR_7403)
   2 H2O + keratan sulfate I, degradation product 21 → pmet_HMR_7403  (lysosome)
   Genes: HEXB or HEXD or HEXA

97. (No1) (HMR_7403No1)
   2.0032e-07 prot_P07686 [extracellular] + pmet_HMR_7403 [lysosome] → H+ [lysosome] + keratan sulfate I, degradation product 23 [lysosome] + N-acetylglucosamine [lysosome] + sulfate [lysosome]
   Genes: HEXB

98. (No2) (HMR_7403No2)
   2.0032e-07 prot_Q8WVB3 [extracellular] + pmet_HMR_7403 [lysosome] → H+ [lysosome] + keratan sulfate I, degradation product 23 [lysosome] + N-acetylglucosamine [lysosome] + sulfate [lysosome]
   Genes: HEXD

99. (No3) (HMR_7403No3)
   2.0032e-07 prot_P06865 [extracellular] + pmet_HMR_7403 [lysosome] → H+ [lysosome] + keratan sulfate I, degradation product 23 [lysosome] + N-acetylglucosamine [lysosome] + sulfate [lysosome]
   Genes: HEXA

100. (No2) (HMR_7399No2)
   2.0032e-07 prot_Q8WVB3 [extracellular] + pmet_HMR_7399 [lysosome] → keratan sulfate I, degradation product 20 [lysosome] + N-acetylglucosamine [lysosome]
   Genes: HEXD

101. (No3) (HMR_7399No3)
   2.0032e-07 prot_P06865 [extracellular] + pmet_HMR_7399 [lysosome] → keratan sulfate I, degradation product 20 [lysosome] + N-acetylglucosamine [lysosome]
   Genes: HEXA

102. (arm) (arm_HMR_7398)
   2 H2O + keratan sulfate I, degradation product 18 → pmet_HMR_7398  (lysosome)
   Genes: HEXB or HEXD or HEXA

103. (No1) (HMR_7398No1)
   2.0032e-07 prot_P07686 [extracellular] + pmet_HMR_7398 [lysosome] → H+ [lysosome] + keratan sulfate I, degradation product 20 [lysosome] + N-acetylglucosamine [lysosome] + sulfate [lysosome]
   Genes: HEXB

104. (No2) (HMR_7398No2)
   2.0032e-07 prot_Q8WVB3 [extracellular] + pmet_HMR_7398 [lysosome] → H+ [lysosome] + keratan sulfate I, degradation product 20 [lysosome] + N-acetylglucosamine [lysosome] + sulfate [lysosome]
   Genes: HEXD

105. (No3) (HMR_7398No3)
   2.0032e-07 prot_P06865 [extracellular] + pmet_HMR_7398 [lysosome] → H+ [lysosome] + keratan sulfate I, degradation product 20 [lysosome] + N-acetylglucosamine [lysosome] + sulfate [lysosome]
   Genes: HEXA

106. (No2) (HMR_7394No2)
   2.0032e-07 prot_Q8WVB3 [extracellular] + pmet_HMR_7394 [lysosome] → keratan sulfate I, degradation product 17 [lysosome] + N-acetylglucosamine [lysosome]
   Genes: HEXD

107. (No3) (HMR_7394No3)
   2.0032e-07 prot_P06865 [extracellular] + pmet_HMR_7394 [lysosome] → keratan sulfate I, degradation product 17 [lysosome] + N-acetylglucosamine [lysosome]
   Genes: HEXA

108. (arm) (arm_HMR_7395)
   2 H2O + keratan sulfate I, degradation product 15 → pmet_HMR_7395  (lysosome)
   Genes: HEXB or HEXD or HEXA

109. (No1) (HMR_7395No1)
   2.0032e-07 prot_P07686 [extracellular] + pmet_HMR_7395 [lysosome] → H+ [lysosome] + keratan sulfate I, degradation product 17 [lysosome] + N-acetylglucosamine [lysosome] + sulfate [lysosome]
   Genes: HEXB

110. (No2) (HMR_7395No2)
   2.0032e-07 prot_Q8WVB3 [extracellular] + pmet_HMR_7395 [lysosome] → H+ [lysosome] + keratan sulfate I, degradation product 17 [lysosome] + N-acetylglucosamine [lysosome] + sulfate [lysosome]
   Genes: HEXD

111. (No3) (HMR_7395No3)
   2.0032e-07 prot_P06865 [extracellular] + pmet_HMR_7395 [lysosome] → H+ [lysosome] + keratan sulfate I, degradation product 17 [lysosome] + N-acetylglucosamine [lysosome] + sulfate [lysosome]
   Genes: HEXA

112. (No2) (HMR_7390No2)
   2.0032e-07 prot_Q8WVB3 [extracellular] + pmet_HMR_7390 [lysosome] → keratan sulfate I, degradation product 14 [lysosome] + N-acetylglucosamine [lysosome]
   Genes: HEXD

113. (No3) (HMR_7390No3)
   2.0032e-07 prot_P06865 [extracellular] + pmet_HMR_7390 [lysosome] → keratan sulfate I, degradation product 14 [lysosome] + N-acetylglucosamine [lysosome]
   Genes: HEXA

114. (arm) (arm_HMR_7391)
   2 H2O + keratan sulfate I, degradation product 12 → pmet_HMR_7391  (lysosome)
   Genes: HEXB or HEXD or HEXA

115. (No1) (HMR_7391No1)
   2.0032e-07 prot_P07686 [extracellular] + pmet_HMR_7391 [lysosome] → H+ [lysosome] + keratan sulfate I, degradation product 14 [lysosome] + N-acetylglucosamine [lysosome] + sulfate [lysosome]
   Genes: HEXB

116. (No2) (HMR_7391No2)
   2.0032e-07 prot_Q8WVB3 [extracellular] + pmet_HMR_7391 [lysosome] → H+ [lysosome] + keratan sulfate I, degradation product 14 [lysosome] + N-acetylglucosamine [lysosome] + sulfate [lysosome]
   Genes: HEXD

117. (No3) (HMR_7391No3)
   2.0032e-07 prot_P06865 [extracellular] + pmet_HMR_7391 [lysosome] → H+ [lysosome] + keratan sulfate I, degradation product 14 [lysosome] + N-acetylglucosamine [lysosome] + sulfate [lysosome]
   Genes: HEXA

118. (No2) (HMR_7386No2)
   2.0032e-07 prot_Q8WVB3 [extracellular] + pmet_HMR_7386 [lysosome] → keratan sulfate I, degradation product 11 [lysosome] + N-acetylglucosamine [lysosome]
   Genes: HEXD

119. (No3) (HMR_7386No3)
   2.0032e-07 prot_P06865 [extracellular] + pmet_HMR_7386 [lysosome] → keratan sulfate I, degradation product 11 [lysosome] + N-acetylglucosamine [lysosome]
   Genes: HEXA

120. (arm) (arm_HMR_7387)
   2 H2O + keratan sulfate I, degradation product 9 → pmet_HMR_7387  (lysosome)
   Genes: HEXB or HEXD or HEXA

121. (No1) (HMR_7387No1)
   2.0032e-07 prot_P07686 [extracellular] + pmet_HMR_7387 [lysosome] → H+ [lysosome] + keratan sulfate I, degradation product 11 [lysosome] + N-acetylglucosamine [lysosome] + sulfate [lysosome]
   Genes: HEXB

122. (No2) (HMR_7387No2)
   2.0032e-07 prot_Q8WVB3 [extracellular] + pmet_HMR_7387 [lysosome] → H+ [lysosome] + keratan sulfate I, degradation product 11 [lysosome] + N-acetylglucosamine [lysosome] + sulfate [lysosome]
   Genes: HEXD

123. (No3) (HMR_7387No3)
   2.0032e-07 prot_P06865 [extracellular] + pmet_HMR_7387 [lysosome] → H+ [lysosome] + keratan sulfate I, degradation product 11 [lysosome] + N-acetylglucosamine [lysosome] + sulfate [lysosome]
   Genes: HEXA

124. (No2) (HMR_7383No2)
   2.0032e-07 prot_Q8WVB3 [extracellular] + pmet_HMR_7383 [lysosome] → keratan sulfate I, degradation product 8 [lysosome] + 2 N-acetylglucosamine [lysosome]
   Genes: HEXD

125. (No3) (HMR_7383No3)
   2.0032e-07 prot_P06865 [extracellular] + pmet_HMR_7383 [lysosome] → keratan sulfate I, degradation product 8 [lysosome] + 2 N-acetylglucosamine [lysosome]
   Genes: HEXA

126. (arm) (arm_HMR_7382)
   3 H2O + keratan sulfate I, degradation product 6 → pmet_HMR_7382  (lysosome)
   Genes: HEXB or HEXD or HEXA

127. (No1) (HMR_7382No1)
   2.0032e-07 prot_P07686 [extracellular] + pmet_HMR_7382 [lysosome] → H+ [lysosome] + keratan sulfate I, degradation product 8 [lysosome] + 2 N-acetylglucosamine [lysosome] + sulfate [lysosome]
   Genes: HEXB

128. (No2) (HMR_7382No2)
   2.0032e-07 prot_Q8WVB3 [extracellular] + pmet_HMR_7382 [lysosome] → H+ [lysosome] + keratan sulfate I, degradation product 8 [lysosome] + 2 N-acetylglucosamine [lysosome] + sulfate [lysosome]
   Genes: HEXD

129. (No3) (HMR_7382No3)
   2.0032e-07 prot_P06865 [extracellular] + pmet_HMR_7382 [lysosome] → H+ [lysosome] + keratan sulfate I, degradation product 8 [lysosome] + 2 N-acetylglucosamine [lysosome] + sulfate [lysosome]
   Genes: HEXA

130. (No2) (HMR_7375No2)
   1.6244e-05 prot_P04066 [extracellular] + pmet_HMR_7375 [lysosome] → 6-deoxy-L-galactose [lysosome] + keratan sulfate I, degradation product 1 [lysosome]
   Genes: FUCA1

131. (No1) (HMR_7455No1)
   H2O [lysosome] + keratan sulfate II (core 2-linked) [lysosome] + 1.5632e-07 prot_P16278 [extracellular] + 1.5632e-07 prot_P10619 [extracellular] + 1.5632e-07 prot_Q99519 [extracellular] + 1.5632e-07 prot_P34059 [extracellular] → keratan sulfate II (core 2-linked), degradation product 1 [lysosome] + N-acetylneuraminate [lysosome]
   Genes: CTSA and GALNS and GLB1 and NEU1

132. (No1) (HMR_7456No1)
   H2O [lysosome] + keratan sulfate II (core 2-linked), degradation product 1 [lysosome] + 1.5632e-07 prot_P16278 [extracellular] + 1.5632e-07 prot_P10619 [extracellular] + 1.5632e-07 prot_Q99519 [extracellular] + 1.5632e-07 prot_P34059 [extracellular] → H+ [lysosome] + keratan sulfate II (core 2-linked), degradation product 2 [lysosome] + sulfate [lysosome]
   Genes: CTSA and GALNS and GLB1 and NEU1

133. (No1) (HMR_7457No1)
   2 H2O [lysosome] + keratan sulfate II (core 2-linked), degradation product 2 [lysosome] + 1.5632e-07 prot_P16278 [extracellular] + 1.5632e-07 prot_P10619 [extracellular] + 1.5632e-07 prot_Q99519 [extracellular] + 1.5632e-07 prot_P34059 [extracellular] → 2 galactose [lysosome] + keratan sulfate II (core 2-linked), degradation product 3 [lysosome]
   Genes: CTSA and GALNS and GLB1 and NEU1

134. (No1) (HMR_7458No1)
   H2O [lysosome] + keratan sulfate II (core 2-linked), degradation product 3 [lysosome] + 0.00018077 prot_P15586 [extracellular] → H+ [lysosome] + keratan sulfate II (core 2-linked), degradation product 4 [lysosome] + sulfate [lysosome]
   Genes: GNS

135. (arm) (arm_HMR_7460)
   H2O + keratan sulfate II (core 2-linked), degradation product 4 → pmet_HMR_7460  (lysosome)
   Genes: HEXB or HEXD or HEXA

136. (No1) (HMR_7460No1)
   2.0032e-07 prot_P07686 [extracellular] + pmet_HMR_7460 [lysosome] → keratan sulfate II (core 2-linked), degradation product 5 [lysosome] + N-acetylglucosamine [lysosome]
   Genes: HEXB

137. (No1) (HMR_7461No1)
   H2O [lysosome] + keratan sulfate II (core 2-linked), degradation product 5 [lysosome] + 1.5632e-07 prot_P16278 [extracellular] + 1.5632e-07 prot_P10619 [extracellular] + 1.5632e-07 prot_Q99519 [extracellular] + 1.5632e-07 prot_P34059 [extracellular] → galactose [lysosome] + keratan sulfate II (core 2-linked), degradation product 6 [lysosome]
   Genes: CTSA and GALNS and GLB1 and NEU1

138. (arm) (arm_HMR_7462)
   2 H2O + keratan sulfate II (core 2-linked), degradation product 6 → pmet_HMR_7462  (lysosome)
   Genes: HEXB or HEXD or HEXA

139. (No1) (HMR_7462No1)
   2.0032e-07 prot_P07686 [extracellular] + pmet_HMR_7462 [lysosome] → H+ [lysosome] + keratan sulfate II (core 2-linked), degradation product 8 [lysosome] + N-acetylglucosamine [lysosome] + sulfate [lysosome]
   Genes: HEXB

140. (No1) (HMR_7465No1)
   H2O [lysosome] + keratan sulfate II (core 2-linked), degradation product 8 [lysosome] + 1.5632e-07 prot_P16278 [extracellular] + 1.5632e-07 prot_P10619 [extracellular] + 1.5632e-07 prot_Q99519 [extracellular] + 1.5632e-07 prot_P34059 [extracellular] → galactose [lysosome] + keratan sulfate II (core 2-linked), degradation product 9 [lysosome]
   Genes: CTSA and GALNS and GLB1 and NEU1

141. (arm) (arm_HMR_7466)
   H2O + keratan sulfate II (core 2-linked), degradation product 9 → pmet_HMR_7466  (lysosome)
   Genes: HEXB or HEXD or HEXA

142. (No1) (HMR_7466No1)
   2.0032e-07 prot_P07686 [extracellular] + pmet_HMR_7466 [lysosome] → F1alpha [lysosome] + N-acetylglucosamine [lysosome]
   Genes: HEXB

143. (No1) (HMR_7467No1)
   F1alpha [lysosome] + H2O [lysosome] + 1.5632e-07 prot_P16278 [extracellular] + 1.5632e-07 prot_P10619 [extracellular] + 1.5632e-07 prot_Q99519 [extracellular] + 1.5632e-07 prot_P34059 [extracellular] → core 6 [lysosome] + galactose [lysosome]
   Genes: CTSA and GALNS and GLB1 and NEU1

144. HMR_7468
   core 6 + H2O → N-acetylglucosamine + Tn-antigen  (lysosome)

145. (No1) (HMR_7469No1)
   H+ [lysosome] + Tn-antigen [lysosome] + UDP [lysosome] + 1.7042e-05 prot_P17050 [extracellular] → L-serine [lysosome] + UDP-N-acetyl-D-galactosamine [lysosome]
   Genes: NAGA

146. N-Acetylgalactosaminidase, Alpha- (No1) (NAGA2lyNo1)
   H+ [lysosome] + Tn-antigen [lysosome] + UDP [lysosome] + 1.7042e-05 prot_P17050 [extracellular] → UDP-N-acetyl-D-galactosamine [lysosome] + Protein-Linked Serine Or Threonine Residue (O-Glycosylation Site) [lysosome]
   Genes: NAGA

147. (No2) (HMR_7466No2)
   2.0032e-07 prot_Q8WVB3 [extracellular] + pmet_HMR_7466 [lysosome] → F1alpha [lysosome] + N-acetylglucosamine [lysosome]
   Genes: HEXD

148. (No3) (HMR_7466No3)
   2.0032e-07 prot_P06865 [extracellular] + pmet_HMR_7466 [lysosome] → F1alpha [lysosome] + N-acetylglucosamine [lysosome]
   Genes: HEXA

149. (No2) (HMR_7462No2)
   2.0032e-07 prot_Q8WVB3 [extracellular] + pmet_HMR_7462 [lysosome] → H+ [lysosome] + keratan sulfate II (core 2-linked), degradation product 8 [lysosome] + N-acetylglucosamine [lysosome] + sulfate [lysosome]
   Genes: HEXD

150. (No3) (HMR_7462No3)
   2.0032e-07 prot_P06865 [extracellular] + pmet_HMR_7462 [lysosome] → H+ [lysosome] + keratan sulfate II (core 2-linked), degradation product 8 [lysosome] + N-acetylglucosamine [lysosome] + sulfate [lysosome]
   Genes: HEXA

151. (No1) (HMR_7463No1)
   H2O [lysosome] + keratan sulfate II (core 2-linked), degradation product 6 [lysosome] + 0.00018077 prot_P15586 [extracellular] → H+ [lysosome] + keratan sulfate II (core 2-linked), degradation product 7 [lysosome] + sulfate [lysosome]
   Genes: GNS

152. (arm) (arm_HMR_7464)
   H2O + keratan sulfate II (core 2-linked), degradation product 7 → pmet_HMR_7464  (lysosome)
   Genes: HEXB or HEXD or HEXA

153. (No1) (HMR_7464No1)
   2.0032e-07 prot_P07686 [extracellular] + pmet_HMR_7464 [lysosome] → keratan sulfate II (core 2-linked), degradation product 8 [lysosome] + N-acetylglucosamine [lysosome]
   Genes: HEXB

154. (No2) (HMR_7464No2)
   2.0032e-07 prot_Q8WVB3 [extracellular] + pmet_HMR_7464 [lysosome] → keratan sulfate II (core 2-linked), degradation product 8 [lysosome] + N-acetylglucosamine [lysosome]
   Genes: HEXD

155. (No3) (HMR_7464No3)
   2.0032e-07 prot_P06865 [extracellular] + pmet_HMR_7464 [lysosome] → keratan sulfate II (core 2-linked), degradation product 8 [lysosome] + N-acetylglucosamine [lysosome]
   Genes: HEXA

156. (No2) (HMR_7460No2)
   2.0032e-07 prot_Q8WVB3 [extracellular] + pmet_HMR_7460 [lysosome] → keratan sulfate II (core 2-linked), degradation product 5 [lysosome] + N-acetylglucosamine [lysosome]
   Genes: HEXD

157. (No3) (HMR_7460No3)
   2.0032e-07 prot_P06865 [extracellular] + pmet_HMR_7460 [lysosome] → keratan sulfate II (core 2-linked), degradation product 5 [lysosome] + N-acetylglucosamine [lysosome]
   Genes: HEXA

158. (arm) (arm_HMR_7459)
   2 H2O + keratan sulfate II (core 2-linked), degradation product 3 → pmet_HMR_7459  (lysosome)
   Genes: HEXB or HEXD or HEXA

159. (No1) (HMR_7459No1)
   2.0032e-07 prot_P07686 [extracellular] + pmet_HMR_7459 [lysosome] → H+ [lysosome] + keratan sulfate II (core 2-linked), degradation product 5 [lysosome] + N-acetylglucosamine [lysosome] + sulfate [lysosome]
   Genes: HEXB

160. (No2) (HMR_7459No2)
   2.0032e-07 prot_Q8WVB3 [extracellular] + pmet_HMR_7459 [lysosome] → H+ [lysosome] + keratan sulfate II (core 2-linked), degradation product 5 [lysosome] + N-acetylglucosamine [lysosome] + sulfate [lysosome]
   Genes: HEXD

161. (No3) (HMR_7459No3)
   2.0032e-07 prot_P06865 [extracellular] + pmet_HMR_7459 [lysosome] → H+ [lysosome] + keratan sulfate II (core 2-linked), degradation product 5 [lysosome] + N-acetylglucosamine [lysosome] + sulfate [lysosome]
   Genes: HEXA

162. (No1) (HMR_7484No1)
   H2O [lysosome] + keratan sulfate II (core 4-linked) [lysosome] + 1.5632e-07 prot_P16278 [extracellular] + 1.5632e-07 prot_P10619 [extracellular] + 1.5632e-07 prot_Q99519 [extracellular] + 1.5632e-07 prot_P34059 [extracellular] → keratan sulfate II (core 4-linked), degradation product 1 [lysosome] + N-acetylneuraminate [lysosome]
   Genes: CTSA and GALNS and GLB1 and NEU1

163. (No1) (HMR_7485No1)
   H2O [lysosome] + keratan sulfate II (core 4-linked), degradation product 1 [lysosome] + 1.5632e-07 prot_P16278 [extracellular] + 1.5632e-07 prot_P10619 [extracellular] + 1.5632e-07 prot_Q99519 [extracellular] + 1.5632e-07 prot_P34059 [extracellular] → H+ [lysosome] + keratan sulfate II (core 4-linked), degradation product 2 [lysosome] + sulfate [lysosome]
   Genes: CTSA and GALNS and GLB1 and NEU1

164. (No1) (HMR_7486No1)
   2 H2O [lysosome] + keratan sulfate II (core 4-linked), degradation product 2 [lysosome] + 1.5632e-07 prot_P16278 [extracellular] + 1.5632e-07 prot_P10619 [extracellular] + 1.5632e-07 prot_Q99519 [extracellular] + 1.5632e-07 prot_P34059 [extracellular] → 2 galactose [lysosome] + keratan sulfate II (core 4-linked), degradation product 3 [lysosome]
   Genes: CTSA and GALNS and GLB1 and NEU1

165. (No1) (HMR_7487No1)
   H2O [lysosome] + keratan sulfate II (core 4-linked), degradation product 3 [lysosome] + 0.00018077 prot_P15586 [extracellular] → H+ [lysosome] + keratan sulfate II (core 4-linked), degradation product 4 [lysosome] + sulfate [lysosome]
   Genes: GNS

166. (arm) (arm_HMR_7489)
   2 H2O + keratan sulfate II (core 4-linked), degradation product 4 → pmet_HMR_7489  (lysosome)
   Genes: HEXB or HEXD or HEXA

167. (No1) (HMR_7489No1)
   2.0032e-07 prot_P07686 [extracellular] + pmet_HMR_7489 [lysosome] → keratan sulfate II (core 2-linked), degradation product 5 [lysosome] + 2 N-acetylglucosamine [lysosome]
   Genes: HEXB

168. (No2) (HMR_7489No2)
   2.0032e-07 prot_Q8WVB3 [extracellular] + pmet_HMR_7489 [lysosome] → keratan sulfate II (core 2-linked), degradation product 5 [lysosome] + 2 N-acetylglucosamine [lysosome]
   Genes: HEXD

169. (No3) (HMR_7489No3)
   2.0032e-07 prot_P06865 [extracellular] + pmet_HMR_7489 [lysosome] → keratan sulfate II (core 2-linked), degradation product 5 [lysosome] + 2 N-acetylglucosamine [lysosome]
   Genes: HEXA

170. (arm) (arm_HMR_7488)
   3 H2O + keratan sulfate II (core 4-linked), degradation product 3 → pmet_HMR_7488  (lysosome)
   Genes: HEXB or HEXD or HEXA

171. (No1) (HMR_7488No1)
   2.0032e-07 prot_P07686 [extracellular] + pmet_HMR_7488 [lysosome] → H+ [lysosome] + keratan sulfate II (core 2-linked), degradation product 5 [lysosome] + 2 N-acetylglucosamine [lysosome] + sulfate [lysosome]
   Genes: HEXB

172. (No2) (HMR_7488No2)
   2.0032e-07 prot_Q8WVB3 [extracellular] + pmet_HMR_7488 [lysosome] → H+ [lysosome] + keratan sulfate II (core 2-linked), degradation product 5 [lysosome] + 2 N-acetylglucosamine [lysosome] + sulfate [lysosome]
   Genes: HEXD

173. (No3) (HMR_7488No3)
   2.0032e-07 prot_P06865 [extracellular] + pmet_HMR_7488 [lysosome] → H+ [lysosome] + keratan sulfate II (core 2-linked), degradation product 5 [lysosome] + 2 N-acetylglucosamine [lysosome] + sulfate [lysosome]
   Genes: HEXA